A KEGG organism pathway
Organism: Neisseria cinerea (Prokaryotes > Bacteria > Betaproteobacteria > Neisseria)
Derived from the reference map by orthology, which does not show that the pathway is active here.

[Reaction sequence 1]
Step 1: Pyruvate => (S)-2-Acetolactate. (S)-2-Acetolactate + CO2 <=> 2 Pyruvate (R00226, EC 2.2.1.6). Catalysed by acetolactate synthase I/II/III large subunit: ilvI (NCTC10294_01042); acetolactate synthase I/III small subunit: ilvH (NCTC10294_01041).
Step 2: (S)-2-Acetolactate <=> 3-Hydroxy-3-methyl-2-oxobutanoic acid (R05071, EC 1.1.1.86). Catalysed by ketol-acid reductoisomerase: ilvC (NCTC10294_01039).
Step 3: 3-Hydroxy-3-methyl-2-oxobutanoic acid => (R)-2,3-Dihydroxy-3-methylbutanoate. (R)-2,3-Dihydroxy-3-methylbutanoate + NADP+ <=> 3-Hydroxy-3-methyl-2-oxobutanoic acid + NADPH + H+ (R04440, EC 1.1.1.86). Catalysed by ketol-acid reductoisomerase: ilvC.
Alternative to steps 2-3: (S)-2-Acetolactate => (R)-2,3-Dihydroxy-3-methylbutanoate. (R)-2,3-Dihydroxy-3-methylbutanoate + NADP+ <=> (S)-2-Acetolactate + NADPH + H+ (R04439, EC 1.1.1.86). Catalysed by ketol-acid reductoisomerase: ilvC.
Step 4: (R)-2,3-Dihydroxy-3-methylbutanoate => 3-Methyl-2-oxobutanoic acid. (R)-2,3-Dihydroxy-3-methylbutanoate <=> 3-Methyl-2-oxobutanoic acid + H2O (R04441, EC 4.2.1.9). Catalysed by dihydroxy-acid dehydratase: ilvD_1 (NCTC10294_00744).
Step 5: 3-Methyl-2-oxobutanoic acid <=> L-Valine. L-Valine + 2-Oxoglutarate <=> 3-Methyl-2-oxobutanoic acid + L-Glutamate (R01214, EC 2.6.1.42). Catalysed by branched-chain amino acid aminotransferase: ilvE (NCTC10294_00051).
Step 6: New starting compound: 2-Oxobutanoate => (S)-2-Aceto-2-hydroxybutanoate. Pyruvate + 2-Oxobutanoate <=> (S)-2-Aceto-2-hydroxybutanoate + CO2 (R08648, EC 2.2.1.6). Catalysed by acetolactate synthase I/II/III large subunit: ilvI; acetolactate synthase I/III small subunit: ilvH.
Step 7: (S)-2-Aceto-2-hydroxybutanoate <=> (R)-3-Hydroxy-3-methyl-2-oxopentanoate (R05069, EC 1.1.1.86). Catalysed by ketol-acid reductoisomerase: ilvC.
Step 8: (R)-3-Hydroxy-3-methyl-2-oxopentanoate => (R)-2,3-Dihydroxy-3-methylpentanoate. (R)-2,3-Dihydroxy-3-methylpentanoate + NADP+ <=> (R)-3-Hydroxy-3-methyl-2-oxopentanoate + NADPH + H+ (R05068, EC 1.1.1.86). Catalysed by ketol-acid reductoisomerase: ilvC.
Step 9: (R)-2,3-Dihydroxy-3-methylpentanoate => (S)-3-Methyl-2-oxopentanoic acid. (R)-2,3-Dihydroxy-3-methylpentanoate <=> (S)-3-Methyl-2-oxopentanoic acid + H2O (R05070, EC 4.2.1.9). Catalysed by dihydroxy-acid dehydratase: ilvD_1.
Step 10: (S)-3-Methyl-2-oxopentanoic acid <=> L-Isoleucine. L-Isoleucine + 2-Oxoglutarate <=> (S)-3-Methyl-2-oxopentanoic acid + L-Glutamate (R02199, EC 2.6.1.42). Catalysed by branched-chain amino acid aminotransferase: ilvE.

[Reaction sequence 2]
Step 1: Oxaloacetate + Acetyl-CoA => Citrate. Citrate + CoA <=> Acetyl-CoA + H2O + Oxaloacetate (R00351, EC 2.3.3.1). Catalysed by citrate synthase: gltA (NCTC10294_00861).
Step 2: Citrate => Isocitrate. Citrate <=> cis-Aconitate + H2O (R01325, EC 4.2.1.3). Catalysed by aconitate hydratase 2 / 2-methylisocitrate dehydratase: acnB (NCTC10294_01037). Then: Isocitrate <=> cis-Aconitate + H2O (R01900, EC 4.2.1.3). Catalysed by aconitate hydratase 2 / 2-methylisocitrate dehydratase: acnB. Alternatively: Citrate <=> Isocitrate (R01324, EC 4.2.1.3). Catalysed by aconitate hydratase 2 / 2-methylisocitrate dehydratase: acnB.
Step 3: Isocitrate => 2-Oxoglutarate. Isocitrate + NADP+ <=> Oxalosuccinate + NADPH + H+ (R01899, EC 1.1.1.42). Catalysed by isocitrate dehydrogenase: icd (NCTC10294_00892). Then: Oxalosuccinate <=> 2-Oxoglutarate + CO2 (R00268, EC 1.1.1.42). Catalysed by isocitrate dehydrogenase: icd. Alternatively: Isocitrate + NADP+ <=> 2-Oxoglutarate + CO2 + NADPH + H+ (R00267, EC 1.1.1.42). Catalysed by isocitrate dehydrogenase: icd.

[Reaction sequence 3]
Step 1: 3-Methyl-2-oxobutanoic acid + Acetyl-CoA => alpha-Isopropylmalate. alpha-Isopropylmalate + CoA <=> Acetyl-CoA + 3-Methyl-2-oxobutanoic acid + H2O (R01213, EC 2.3.3.13). Catalysed by 2-isopropylmalate synthase: leuA (NCTC10294_00773).
Step 2: alpha-Isopropylmalate => (2R,3S)-3-Isopropylmalate. alpha-Isopropylmalate <=> 2-Isopropylmaleate + H2O (R03968, EC 4.2.1.33). Catalysed by 3-isopropylmalate/(R)-2-methylmalate dehydratase large subunit: leuC (NCTC10294_00670); 3-isopropylmalate/(R)-2-methylmalate dehydratase small subunit: leuD1 (NCTC10294_00667). Then: (2R,3S)-3-Isopropylmalate <=> 2-Isopropylmaleate + H2O (R04001, EC 4.2.1.33). Catalysed by 3-isopropylmalate/(R)-2-methylmalate dehydratase large subunit: leuC; 3-isopropylmalate/(R)-2-methylmalate dehydratase small subunit: leuD1.
Step 3: (2R,3S)-3-Isopropylmalate => 4-Methyl-2-oxopentanoate. (2R,3S)-3-Isopropylmalate + NAD+ <=> (2S)-2-Isopropyl-3-oxosuccinate + NADH + H+ (R04426, EC 1.1.1.85). Catalysed by 3-isopropylmalate dehydrogenase: leuB (NCTC10294_00665). Then: 4-Methyl-2-oxopentanoate + CO2 <=> (2S)-2-Isopropyl-3-oxosuccinate (R01652). Non-enzymatic.

[Reaction sequence 4 (genes listed for only part of it)]
Step 1: Pyruvate => (R)-2-Methylmalate. Reaction R07399. No gene is listed for this step.
Step 2: (R)-2-Methylmalate => 2-Methylmaleate. (R)-2-Methylmalate <=> 2-Methylmaleate + H2O (R03896, EC 4.2.1.35). Catalysed by 3-isopropylmalate/(R)-2-methylmalate dehydratase large subunit: leuC; 3-isopropylmalate/(R)-2-methylmalate dehydratase small subunit: leuD1.
Step 3: 2-Methylmaleate => D-erythro-3-Methylmalate. 2-Methylmaleate + H2O <=> D-erythro-3-Methylmalate (R03898, EC 4.2.1.35). Catalysed by 3-isopropylmalate/(R)-2-methylmalate dehydratase large subunit: leuC; 3-isopropylmalate/(R)-2-methylmalate dehydratase small subunit: leuD1.
Step 4: D-erythro-3-Methylmalate => 2-Oxobutanoate. 2-Oxobutanoate + CO2 + NADH + H+ <=> D-erythro-3-Methylmalate + NAD+ (R00994, EC 1.1.1.85). Catalysed by 3-isopropylmalate dehydrogenase: leuB.

[Further reactions]
L-Aspartate => 4-Phospho-L-aspartate. ATP + L-Aspartate <=> ADP + 4-Phospho-L-aspartate (R00480, EC 2.7.2.4). Catalysed by aspartate kinase: lysC (NCTC10294_00978).
4-Phospho-L-aspartate => L-Aspartate 4-semialdehyde. L-Aspartate 4-semialdehyde + Orthophosphate + NADP+ <=> 4-Phospho-L-aspartate + NADPH + H+ (R02291, EC 1.2.1.11). Catalysed by aspartate-semialdehyde dehydrogenase: asd (NCTC10294_01405).
2-Oxoglutarate <=> L-Glutamate. L-Alanine + 2-Oxoglutarate <=> Pyruvate + L-Glutamate (R00258, EC 2.6.1.2). Catalysed by alanine-synthesizing transaminase: NCTC10294_00960.
Links 2-Oxoglutarate + L-Phenylalanine and L-Glutamate + Phenylpyruvate. L-Phenylalanine + 2-Oxoglutarate <=> Phenylpyruvate + L-Glutamate (R00694, EC 2.6.1.1). Catalysed by aspartate aminotransferase: aspC (NCTC10294_00190).
Links 2-Oxoglutarate + L-Tyrosine and L-Glutamate + 3-(4-Hydroxyphenyl)pyruvate. L-Tyrosine + 2-Oxoglutarate <=> 3-(4-Hydroxyphenyl)pyruvate + L-Glutamate (R00734, EC 2.6.1.1). Catalysed by aspartate aminotransferase: aspC.
2-Oxoglutarate => Succinyl-CoA. 2-Oxoglutarate + CoA + NAD+ <=> Succinyl-CoA + CO2 + NADH + H+ (R08549, EC 1.2.1.105). Catalysed by 2-oxoglutarate dehydrogenase E1 component: sucA (NCTC10294_00860); dihydrolipoyl dehydrogenase: lpdA (NCTC10294_00609), lpd (NCTC10294_00858), pdhD (NCTC10294_00867); 2-oxoglutarate dehydrogenase E2 component (dihydrolipoamide succinyltransferase): sucB (NCTC10294_00859).
2-Oxoadipate => Glutaryl-CoA. 2-Oxoadipate + CoA + NAD+ <=> Glutaryl-CoA + CO2 + NADH + H+ (R01933, EC 1.2.1.-). Catalysed by dihydrolipoyl dehydrogenase: lpdA, lpd, pdhD; 2-oxoglutarate dehydrogenase E2 component (dihydrolipoamide succinyltransferase): sucB.
Pyruvate => Acetyl-CoA. Pyruvate + CoA + NAD+ <=> Acetyl-CoA + CO2 + NADH + H+ (R00209, EC 1.2.1.104). Catalysed by pyruvate dehydrogenase E1 component: aceE (NCTC10294_00611); dihydrolipoyl dehydrogenase: lpdA, lpd, pdhD; pyruvate dehydrogenase E2 component (dihydrolipoyllysine-residue acetyltransferase): aceF (NCTC10294_00610).
3-Methyl-2-oxobutanoic acid => 2-Methylpropanoyl-CoA. 3-Methyl-2-oxobutanoic acid + CoA + NAD+ <=> 2-Methylpropanoyl-CoA + CO2 + NADH + H+ (R01210, EC 1.2.1.25). Catalysed by dihydrolipoyl dehydrogenase: lpdA, lpd, pdhD.
2-Oxobutanoate <=> (S)-2-Aminobutanoate. (S)-2-Aminobutanoate + 2-Oxoglutarate <=> 2-Oxobutanoate + L-Glutamate (R10991, EC 2.6.1.42). Catalysed by branched-chain amino acid aminotransferase: ilvE.
(S)-3-Methyl-2-oxopentanoic acid => (S)-2-Methylbutanoyl-CoA. (S)-3-Methyl-2-oxopentanoic acid + CoA + NAD+ <=> (S)-2-Methylbutanoyl-CoA + CO2 + NADH + H+ (R03171, EC 1.2.1.25). Catalysed by dihydrolipoyl dehydrogenase: lpdA, lpd, pdhD.
Oxaloacetate <=> L-Aspartate. L-Aspartate + 2-Oxoglutarate <=> Oxaloacetate + L-Glutamate (R00355, EC 2.6.1.1). Catalysed by aspartate aminotransferase: aspC.
alpha-Isopropylmalate => (2R,3S)-3-Isopropylmalate. (2R,3S)-3-Isopropylmalate <=> alpha-Isopropylmalate (R10170, EC 4.2.1.33). Catalysed by 3-isopropylmalate/(R)-2-methylmalate dehydratase large subunit: leuC; 3-isopropylmalate/(R)-2-methylmalate dehydratase small subunit: leuD1.
(2R,3S)-3-Isopropylmalate => 4-Methyl-2-oxopentanoate. (2R,3S)-3-Isopropylmalate + NAD+ <=> 4-Methyl-2-oxopentanoate + CO2 + NADH + H+ (R10052, EC 1.1.1.85). Catalysed by 3-isopropylmalate dehydrogenase: leuB.
4-Methyl-2-oxopentanoate <=> L-Leucine. L-Leucine + 2-Oxoglutarate <=> 4-Methyl-2-oxopentanoate + L-Glutamate (R01090, EC 2.6.1.42). Catalysed by branched-chain amino acid aminotransferase: ilvE.
4-Methyl-2-oxopentanoate => 3-Methylbutanoyl-CoA. 4-Methyl-2-oxopentanoate + CoA + NAD+ <=> 3-Methylbutanoyl-CoA + CO2 + NADH + H+ (R01651, EC 1.2.1.25). Catalysed by dihydrolipoyl dehydrogenase: lpdA, lpd, pdhD.
2-(2'-Methylthio)ethylmalic acid <=> 3-(2'-Methylthio)ethylmalic acid (R08620, EC 4.2.1.170). Catalysed by 3-isopropylmalate/(R)-2-methylmalate dehydratase large subunit: leuC.
Links 2-Oxo-5-methylthiopentanoic acid and Homomethionine. 2-Oxo-5-methylthiopentanoic acid + L-Amino acid <=> Homomethionine + 2-Oxo acid (R08622, EC 2.6.1.-). Catalysed by branched-chain amino acid aminotransferase: ilvE.
2-(3'-Methylthio)propylmalic acid <=> 3-(3'-Methylthio)propylmalic acid (R08624, EC 4.2.1.170). Catalysed by 3-isopropylmalate/(R)-2-methylmalate dehydratase large subunit: leuC.
Links 2-Oxo-6-methylthiohexanoic acid and Dihomomethionine. 2-Oxo-6-methylthiohexanoic acid + L-Amino acid <=> Dihomomethionine + 2-Oxo acid (R08626, EC 2.6.1.-). Catalysed by branched-chain amino acid aminotransferase: ilvE.
2-(4'-Methylthio)butylmalic acid <=> 3-(4'-Methylthio)butylmalic acid (R08628, EC 4.2.1.170). Catalysed by 3-isopropylmalate/(R)-2-methylmalate dehydratase large subunit: leuC.
2-(5'-Methylthio)pentylmalic acid <=> 3-(5'-Methylthio)pentylmalic acid (R08634, EC 4.2.1.170). Catalysed by 3-isopropylmalate/(R)-2-methylmalate dehydratase large subunit: leuC.
2-(6'-Methylthio)hexylmalic acid <=> 3-(6'-Methylthio)hexylmalic acid (R08641, EC 4.2.1.170). Catalysed by 3-isopropylmalate/(R)-2-methylmalate dehydratase large subunit: leuC.
2-(7'-Methylthio)heptylmalic acid <=> 3-(7'-Methylthio)heptylmalic acid (R08645, EC 4.2.1.170). Catalysed by 3-isopropylmalate/(R)-2-methylmalate dehydratase large subunit: leuC.

The pathway described above: 2-Oxocarboxylic acid metabolism - Neisseria cinerea
KEGG pathway ncz01210
Class: Pathway map

[Modules complete in this genome]
Valine/isoleucine biosynthesis, pyruvate => valine / 2-oxobutanoate => isoleucine (M00019)
Citrate cycle, first carbon oxidation, oxaloacetate => 2-oxoglutarate (M00010)
Citrate cycle, second carbon oxidation, 2-oxoglutarate => oxaloacetate (M00011)
Leucine biosynthesis, 2-oxoisovalerate => 2-oxoisocaproate (M00432)
Pyruvate oxidation, pyruvate => acetyl-CoA (M00307)
